MetaCyc:NAD salvage (plants) in Arabidopsis thaliana
Subsystem of Model Exported from COBRA Toolbox (emilpaulitz/PCM), a genome-scale metabolic model of Arabidopsis thaliana. It holds 5 reactions and 36 genes.

reaction | equation | compartment | EC | gene rule | PMID
NAD+ phosphohydrolase | H2O, water + NAD+ => Adenosine 5-monophosphate + 2 H+, proton + Nicotinamide D-ribonucleotide | chloroplast | 3.6.1.22, 3.6.1.9 | NUDX19 | -
nicotinamide amidohydrolase | H2O, water + H+, proton + Nicotinamide => Ammonia + Nicotinate | chloroplast | 3.5.1.19 | GRMZM2G022192_T01.CDS or GRMZM5G819320_T01.CDS or GRMZM2G022192_T03.CDS or GRMZM5G819320_T02.CDS or GRMZM2G022192_T02.CDS or GRMZM2G443495_T02.CDS or GRMZM2G053466_T07.CDS or GRMZM2G169087_T01.CDS or GRMZM2G117614_T01.CDS or GRMZM2G053466_T08.CDS or GRMZM2G117614_T04.CDS or GRMZM2G111309_T01.CDS or GRMZM2G053466_T04.CDS or GRMZM2G443495_T04.CDS or GRMZM2G443495_T05.CDS or GRMZM2G159542_T02.CDS or GRMZM2G117614_T03.CDS or GRMZM2G443495_T01.CDS or GRMZM2G053466_T03.CDS or GRMZM2G159542_T01.CDS or GRMZM2G053466_T01.CDS or GRMZM2G053466_T02.CDS or GRMZM2G103825_T01.CDS or GRMZM2G023023_T01.CDS or GRMZM2G053466_T06.CDS or GRMZM2G443495_T03.CDS or GRMZM2G117614_T02.CDS or GRMZM2G053466_T05.CDS | -
5-phospho-alpha-D-ribose 1-diphosphate:nicotinate ligase (ADP, diphosphate-forming) | H2O, water + Adenosine 5-triphosphate + 5-Phosphoribosyl 1-pyrophosphate + Nicotinate => Adenosine 5-diphosphate + Orthophosphate + Diphosphate, Pyrophosphate + H+, proton + Nicotinic acid ribonucleotide | chloroplast | 6.3.4.21 | Potri.007G045400 or Potri.005G139800 | -
ATP:nicotinamide-nucleotide adenylyltransferase | Adenosine 5-triphosphate + H+, proton + Nicotinic acid ribonucleotide => Diphosphate, Pyrophosphate + Deamino-NAD+ | chloroplast | 2.7.7.1, 2.7.7.18 | Potri.005G032300 or Potri.013G021900 or Potri.T047200 | -
deamido-NAD+:L-glutamine amido-ligase (AMP-forming) | H2O, water + Adenosine 5-triphosphate + Glutamine + Deamino-NAD+ => NAD+ + Diphosphate, Pyrophosphate + Adenosine 5-monophosphate + Glutamate + H+, proton | chloroplast | 6.3.5.1 | Potri.003G143700 or Potri.001G087400 | -

Genes: NUDX19, GRMZM2G022192_T01.CDS, GRMZM5G819320_T01.CDS, GRMZM2G022192_T03.CDS, GRMZM5G819320_T02.CDS, GRMZM2G022192_T02.CDS, GRMZM2G443495_T02.CDS, GRMZM2G053466_T07.CDS, GRMZM2G169087_T01.CDS, GRMZM2G117614_T01.CDS, GRMZM2G053466_T08.CDS, GRMZM2G117614_T04.CDS, GRMZM2G111309_T01.CDS, GRMZM2G053466_T04.CDS, GRMZM2G443495_T04.CDS, GRMZM2G443495_T05.CDS, GRMZM2G159542_T02.CDS, GRMZM2G117614_T03.CDS, GRMZM2G443495_T01.CDS, GRMZM2G053466_T03.CDS, GRMZM2G159542_T01.CDS, GRMZM2G053466_T01.CDS, GRMZM2G053466_T02.CDS, GRMZM2G103825_T01.CDS, GRMZM2G023023_T01.CDS, GRMZM2G053466_T06.CDS, GRMZM2G443495_T03.CDS, GRMZM2G117614_T02.CDS, GRMZM2G053466_T05.CDS, Potri.003G143700, Potri.001G087400, Potri.007G045400, Potri.005G139800, Potri.005G032300, Potri.013G021900, Potri.T047200